One subsystem of iAB965_mfa_version (AJBones/PhD-Models), a genome-scale metabolic model of an organism or community that the file does not name: 62 reactions and 48 genes.

1. ATP:AMP phosphotransferase, EC 2.7.4.3
   AMP + ATP → 2 ADP  (cytoplasm)
   Genes: gp_Cbei___ZERO____ONE____SEVEN____TWO__

2. ATP pyrophosphate-lyase (cyclizing), EC 4.6.1.1
   ATP → cAMP + Diphosphate  (cytoplasm)
   Genes: gp_Cbei___FOUR____FIVE____FOUR____ZERO__

3. ADP-ribose ribophosphohydrolase, EC 3.6.1.13
   ADP-ribose + H2O → AMP + 2 H+ + alpha-D-Ribose 5-phosphate  (cytoplasm)
   Genes: gp_Cbei___TWO____FIVE____FOUR____SIX__

4. AMP:pyrophosphate phosphoribosyltransferase, EC 2.4.2.7, 2.4.2.8
   AMP + Diphosphate ⇌ Adenine + 5-Phospho-alpha-D-ribose 1-diphosphate  (cytoplasm)
   Genes: gp_Cbei___ONE____FIVE____THREE____NINE__ or gp_Cbei___FOUR____TWO____TWO____EIGHT__

5. Adenine aminohydrolase, EC 3.5.4.2
   Adenine + H+ + H2O → Hypoxanthine + Ammonium  (cytoplasm)
   Genes: gp_Cbei___ONE____TWO____SEVEN____SEVEN__ or gp_Cbei___ONE____NINE____SEVEN____FIVE__

6. xanthine dehydrogenase, EC 1.17.1.4
   H2O + Hypoxanthine + NAD+ → H+ + NADH + Xanthine  (cytoplasm)
   Genes: gp_Cbei___ONE____NINE____EIGHT____FOUR__

7. Xanthosine:orthophosphate ribosyltransferase, EC 2.4.2.-, 2.4.2.1
   Phosphate + Xanthosine ⇌ alpha-D-Ribose 1-phosphate + Xanthine  (cytoplasm)
   Genes: gp_Cbei___THREE____ONE____TWO____FIVE__ or gp_Cbei___FOUR____ONE____FOUR____TWO__

8. Adenosine:orthophosphate ribosyltransferase, EC 2.4.2.1
   Adenosine + Phosphate ⇌ Adenine + alpha-D-Ribose 1-phosphate  (cytoplasm)
   Genes: gp_Cbei___THREE____ONE____TWO____FIVE__ or gp_Cbei___FOUR____ONE____FOUR____TWO__

9. Deoxyadenosine:orthophosphate ribosyltransferase, EC 2.4.2.1
   Deoxyadenosine + Phosphate ⇌ 2-Deoxy-D-ribose 1-phosphate + Adenine  (cytoplasm)
   Genes: gp_Cbei___THREE____ONE____TWO____FIVE__ or gp_Cbei___FOUR____ONE____FOUR____TWO__

10. Deoxyguanosine:orthophosphate ribosyltransferase, EC 2.4.2.1, 2.4.2.4
   Deoxyguanosine + Phosphate ⇌ 2-Deoxy-D-ribose 1-phosphate + Guanine  (cytoplasm)
   Genes: gp_Cbei___THREE____ONE____TWO____FIVE__ or gp_Cbei___FOUR____ONE____FOUR____THREE__

11. Deoxyinosine:orthophosphate ribosyltransferase, EC 2.4.2.1, 2.4.2.4
   Deoxyinosine + Phosphate ⇌ 2-Deoxy-D-ribose 1-phosphate + Hypoxanthine  (cytoplasm)
   Genes: gp_Cbei___THREE____ONE____TWO____FIVE__ or gp_Cbei___FOUR____ONE____FOUR____FOUR__

12. IMP:pyrophosphate phosphoribosyltransferase, EC 2.4.2.8
   Hypoxanthine + 5-Phospho-alpha-D-ribose 1-diphosphate → IMP + Diphosphate  (cytoplasm)
   Genes: gp_Cbei___ZERO____ZERO____NINE____NINE__ or gp_Cbei___FOUR____TWO____TWO____EIGHT__

13. IMP 1,2-hydrolase (decyclizing), EC 2.1.2.3, 3.5.4.10
   H2O + IMP ⇌ 5-Formamido-1-(5-phospho-D-ribosyl)imidazole-4-carboxamide  (cytoplasm)
   Genes: gp_Cbei___ONE____ZERO____FIVE____NINE__

14. IMP:NAD+ oxidoreductase, EC 1.1.1.205
   H2O + IMP + NAD+ → H+ + NADH + Xanthosine 5-phosphate  (cytoplasm)
   Genes: gp_Cbei___ZERO____FOUR____EIGHT____ZERO__ or gp_Cbei___TWO____ONE____ONE____FOUR__ or gp_Cbei___ZERO____THREE____THREE____ONE__

15. Xanthosine-5'-phosphate:ammonia ligase (AMP-forming), EC 6.3.5.2
   ATP + Ammonium + Xanthosine 5-phosphate → AMP + GMP + 2 H+ + Diphosphate  (cytoplasm)
   Genes: gp_Cbei___ZERO____THREE____THREE____TWO__

16. ATP:(d)GMP phosphotransferase, EC 2.7.4.8
   ATP + GMP ⇌ ADP + GDP  (cytoplasm)
   Genes: gp_Cbei___ONE____ONE____FOUR____ONE__

17. GMP:pyrophosphate phosphoribosyltransferase, EC 2.4.2.22, 2.4.2.7, 2.4.2.8
   GMP + Diphosphate ⇌ Guanine + 5-Phospho-alpha-D-ribose 1-diphosphate  (cytoplasm)
   Genes: gp_Cbei___ZERO____ZERO____NINE____NINE__ or gp_Cbei___FOUR____TWO____TWO____EIGHT__

18. Guanine aminohydrolase, EC 3.5.4.3
   Guanine + H+ + H2O → Ammonium + Xanthine  (cytoplasm)
   Genes: gp_Cbei___ONE____NINE____SEVEN____TWO__

19. xanthine dehydrogenase, EC 1.17.1.4
   H2O + NAD+ + Xanthine → H+ + NADH + Urate  (cytoplasm)
   Genes: gp_Cbei___ONE____NINE____EIGHT____FOUR__

20. XMP:pyrophosphate phosphoribosyltransferase, EC 2.4.2.22, 2.4.2.8
   Diphosphate + Xanthosine 5-phosphate ⇌ 5-Phospho-alpha-D-ribose 1-diphosphate + Xanthine  (cytoplasm)
   Genes: gp_Cbei___ZERO____ZERO____NINE____NINE__ or gp_Cbei___FOUR____TWO____TWO____EIGHT__

21. 1-(5'-Phosphoribosyl)-5-amino-4-imidazolecarboxamide:pyrophosphate
   5-Amino-1-(5-Phospho-D-ribosyl)imidazole-4-carboxamide + Diphosphate ⇌ 5-Amino-4-imidazolecarboxyamide + 5-Phospho-alpha-D-ribose 1-diphosphate  (cytoplasm)
   Genes: gp_Cbei___ONE____FIVE____THREE____NINE__

22. guanosine:orthophosphate ribosyltransferase, EC 2.4.2.1, 2.4.2.15
   Guanosine + Phosphate ⇌ Guanine + alpha-D-Ribose 1-phosphate  (cytoplasm)
   Genes: gp_Cbei___THREE____ONE____TWO____FIVE__ or gp_Cbei___FOUR____ONE____FOUR____TWO__

23. inosine:orthophosphate ribosyltransferase, EC 2.4.2.1, 2.4.2.15
   Inosine + Phosphate ⇌ Hypoxanthine + alpha-D-Ribose 1-phosphate  (cytoplasm)
   Genes: gp_Cbei___THREE____ONE____TWO____FIVE__ or gp_Cbei___FOUR____ONE____FOUR____TWO__

24. Guanosine 5'-monophosphate phosphohydrolase, EC 3.1.3.5
   GMP + H2O → Guanosine + Phosphate  (cytoplasm)
   Genes: gp_Cbei___ONE____ZERO____ZERO____SEVEN__ or gp_Cbei___ZERO____SIX____THREE____EIGHT__

25. Xanthosine-5'-phosphate:L-glutamine amido-ligase (AMP-forming), EC 6.3.5.2
   ATP + L-Glutamine + H2O + Xanthosine 5-phosphate → AMP + L-Glutamate + GMP + 2 H+ + Diphosphate  (cytoplasm)
   Genes: gp_Cbei___ZERO____THREE____THREE____TWO__

26. Xanthosine 5'-phosphate phosphohydrolase, EC 3.1.3.5
   H2O + Xanthosine 5-phosphate → Phosphate + Xanthosine  (cytoplasm)
   Genes: gp_Cbei___ONE____ZERO____ZERO____SEVEN__ or gp_Cbei___ZERO____SIX____THREE____FIVE__

27. Inosine 5'-monophosphate phosphohydrolase, EC 3.1.3.5, 3.1.3.99
   H2O + IMP → Inosine + Phosphate  (cytoplasm)
   Genes: gp_Cbei___ONE____ZERO____ZERO____SEVEN__ or gp_Cbei___ZERO____SIX____THREE____SIX__

28. N/A
   5-Amino-4-imidazole carboxylate + H+ → 5-Aminoimidazole + CO2  (cytoplasm)
   Genes: gp_Cbei___FOUR____FOUR____ZERO____EIGHT__

29. 1-(5-Phospho-D-ribosyl)-5-amino-4-imidazolecarboxylate carboxy-lyase
   5-amino-1-(5-phospho-D-ribosyl)imidazole-4-carboxylate + H+ ⇌ 5-amino-1-(5-phospho-D-ribosyl)imidazole + CO2  (cytoplasm)
   Genes: gp_Cbei___ONE____ZERO____FIVE____FOUR__

30. allantoinase, EC 3.5.2.5
   (S)(+)-Allantoin + H2O ⇌ Allantoate + H+  (cytoplasm)
   Genes: gp_Cbei___ONE____NINE____SEVEN____ZERO__

31. ATP:AMP phosphotransferase, EC 2.7.4.11, 2.7.4.13, 2.7.4.3
   ATP + dAMP ⇌ ADP + dADP  (cytoplasm)
   Genes: gp_Cbei___ZERO____ONE____SEVEN____TWO__

32. ATP:nucleoside-diphosphate phosphatransferase, EC 2.7.4.6
   ATP + dADP ⇌ ADP + dATP  (cytoplasm)
   Genes: gp_Cbei___FOUR____TWO____THREE____TWO__

33. dATP:pyruvate O2-phosphotransferase, EC 2.7.1.40
   dADP + H+ + Phosphoenolpyruvate → dATP + Pyruvate  (cytoplasm)
   Genes: gp_Cbei___ONE____FOUR____ONE____TWO__ or gp_Cbei___FOUR____EIGHT____FIVE____ONE__

34. ATP:(d)GMP phosphotransferase, EC 2.7.4.12, 2.7.4.13, 2.7.4.8
   ATP + dGMP ⇌ ADP + dGDP  (cytoplasm)
   Genes: gp_Cbei___ONE____ONE____FOUR____ONE__

35. ATP:nucleoside-diphosphate phosphatransferase, EC 2.7.4.6
   ATP + dGDP ⇌ ADP + dGTP  (cytoplasm)
   Genes: gp_Cbei___FOUR____TWO____THREE____TWO__

36. dGTP triphosphohydrolase, EC 3.1.5.1
   dGTP + H2O → Deoxyguanosine + Inorganic triphosphate  (cytoplasm)
   Genes: gp_Cbei___ZERO____EIGHT____FIVE____ONE__

37. 2'-Deoxyguanosine 5'-monophosphate phosphohydrolase, EC 3.1.3.5, 3.1.3.89
   dGMP + H2O ⇌ Deoxyguanosine + Phosphate  (cytoplasm)
   Genes: gp_Cbei___ONE____ZERO____ZERO____SEVEN__ or gp_Cbei___ZERO____SIX____FOUR____ZERO__

38. adenylate kinase (Inorganic triphosphate), EC 2.7.4.3
   AMP + Inorganic triphosphate ⇌ ADP + Diphosphate  (cytoplasm)
   Genes: gp_Cbei___ZERO____ONE____SEVEN____TWO__

39. dATP:pyruvate O2-phosphotransferase, EC 2.7.1.40
   dGDP + H+ + Phosphoenolpyruvate → dGTP + Pyruvate  (cytoplasm)
   Genes: gp_Cbei___ONE____FOUR____ONE____TWO__ or gp_Cbei___FOUR____EIGHT____FIVE____ONE__

40. ATP:GTP 3'-pyrophosphotransferase, EC 2.7.6.5
   ATP + GTP → AMP + Guanosine 3-diphosphate 5-triphosphate + H+  (cytoplasm)
   Genes: gp_Cbei___ONE____FIVE____FOUR____ZERO__ or gp_Cbei___FOUR____SIX____ZERO____TWO__

41. guanosine-5'-triphosphate,3'-diphosphate diphosphatase, EC 3.6.1.11, 3.6.1.40
   Guanosine 3-diphosphate 5-triphosphate + H2O → H+ + Phosphate + Guanosine 3,5-bis(diphosphate)  (cytoplasm)
   Genes: gp_Cbei___TWO____FOUR____ONE____EIGHT__

42. guanosine-3',5'-bis(diphosphate) 3'-diphosphohydrolase, EC 3.1.7.2
   H2O + Guanosine 3,5-bis(diphosphate) → GDP + Diphosphate  (cytoplasm)
   Genes: gp_Cbei___ONE____FIVE____FOUR____ZERO__

43. GTP pyrophosphate-lyase (cyclizing), EC 4.6.1.1, 4.6.1.2
   GTP → 3,5-Cyclic GMP + Diphosphate  (cytoplasm)
   Genes: gp_Cbei___FOUR____FIVE____FOUR____ZERO__

44. ATP:nucleoside-diphosphate phosphatransferase, EC 2.7.4.6
   ATP + GDP ⇌ ADP + GTP  (cytoplasm)
   Genes: gp_Cbei___FOUR____TWO____THREE____TWO__

45. ATP:nucleoside-diphosphate phosphatransferase, EC 2.7.4.6
   ATP + dIDP ⇌ ADP + dITP  (cytoplasm)
   Genes: gp_Cbei___FOUR____TWO____THREE____TWO__

46. ATP:nucleoside-diphosphate phosphatransferase, EC 2.7.4.6
   ATP + IDP ⇌ ADP + ITP  (cytoplasm)
   Genes: gp_Cbei___FOUR____TWO____THREE____TWO__

47. 2'-Deoxyadenosine 5'-monophosphate phosphohydrolase, EC 3.1.3.5, 3.1.3.89
   dAMP + H2O ⇌ Deoxyadenosine + Phosphate  (cytoplasm)
   Genes: gp_Cbei___ONE____ZERO____ZERO____SEVEN__ or gp_Cbei___ZERO____SIX____THREE____NINE__

48. Adenosine 5'-monophosphate phosphohydrolase, EC 3.1.3.5
   AMP + H2O → Adenosine + Phosphate  (cytoplasm)
   Genes: gp_Cbei___ONE____ZERO____ZERO____SEVEN__ or gp_Cbei___ZERO____SIX____THREE____SEVEN__

49. adenosine deaminase, EC 3.5.4.4
   Adenosine + H+ + H2O → Inosine + Ammonium  (cytoplasm)
   Genes: gp_Cbei___ZERO____FIVE____ONE____THREE__

50. GTP phosphohydrolase, EC 3.6.1.15, 3.6.1.5, 3.6.5.1
   GTP + H2O → GDP + H+ + Phosphate  (cytoplasm)
   Genes: gp_Cbei___ONE____ONE____FIVE____TWO__

51. GTP:pyruvate O2-phosphotransferase
   GDP + H+ + Phosphoenolpyruvate → GTP + Pyruvate  (cytoplasm)
   Genes: gp_Cbei___ONE____FOUR____ONE____TWO__ or gp_Cbei___FOUR____EIGHT____FIVE____ONE__

52. 5-Phospho-D-ribosylamine:glycine ligase (ADP-forming)
   ATP + Glycine + 5-Phospho-beta-D-ribosylamine → ADP + N1-(5-Phospho-D-ribosyl)glycinamide + H+ + Phosphate  (cytoplasm)
   Genes: gp_Cbei___ONE____ZERO____SIX____ZERO__

53. 1-(5-Phosphoribosyl)-5-amino-4-carboxyimidazole:L-aspartate ligase
   5-amino-1-(5-phospho-D-ribosyl)imidazole-4-carboxylate + L-Aspartate + ATP ⇌ (S)-2-[5-Amino-1-(5-phospho-D-ribosyl)imidazole-4-carboxamido]succinate + ADP + H+ + Phosphate  (cytoplasm)
   Genes: gp_Cbei___ONE____ZERO____FIVE____FIVE__

54. 1-(5'-Phosphoribosyl)-5-amino-4-(N-succinocarboxamide)-imidazole
   (S)-2-[5-Amino-1-(5-phospho-D-ribosyl)imidazole-4-carboxamido]succinate → 5-Amino-1-(5-Phospho-D-ribosyl)imidazole-4-carboxamide + Fumarate  (cytoplasm)
   Genes: gp_Cbei___ONE____TWO____TWO____ONE__

55. 5'-Phosphoribosylformylglycinamide:L-glutamine amido-ligase, EC 6.3.5.3
   ATP + N2-Formyl-N1-(5-phospho-D-ribosyl)glycinamide + L-Glutamine + H2O → ADP + 2-(Formamido)-N1-(5-phospho-D-ribosyl)acetamidine + L-Glutamate + H+ + Phosphate  (cytoplasm)
   Genes: gp_Cbei___ONE____ZERO____FIVE____THREE__

56. 2-(Formamido)-N1-(5-phosphoribosyl)acetamidine cyclo-ligase, EC 6.3.3.1
   ATP + 2-(Formamido)-N1-(5-phospho-D-ribosyl)acetamidine → ADP + 5-amino-1-(5-phospho-D-ribosyl)imidazole + 2 H+ + Phosphate  (cytoplasm)
   Genes: gp_Cbei___ONE____ZERO____FIVE____SEVEN__

57. 2'-Deoxyadenosine 5'-diphosphate:oxidized-thioredoxin, EC 1.17.4.1
   ADP + Reduced thioredoxin → dADP + H2O + Oxidized thioredoxin  (cytoplasm)
   Genes: gp_Cbei___ZERO____ONE____NINE____FOUR__ or gp_Cbei___ZERO____ONE____NINE____FIVE__

58. 2'-Deoxyguanosine 5'-diphosphate:oxidized-thioredoxin, EC 1.17.4.1
   GDP + Reduced thioredoxin → dGDP + H2O + Oxidized thioredoxin  (cytoplasm)
   Genes: gp_Cbei___ZERO____ONE____NINE____FOUR__ or gp_Cbei___ZERO____ONE____NINE____SIX__

59. ribonucleoside-triphosphate reductase, EC 1.17.4.2
   ATP + Reduced thioredoxin → dATP + H2O + Oxidized thioredoxin  (cytoplasm)
   Genes: gp_Cbei___ZERO____ZERO____SIX____EIGHT__

60. anaerobic ribonucleoside-triphosphate reductase
   ATP + Reduced flavodoxin → dATP + Oxidized flavodoxin + H2O  (cytoplasm)
   Genes: gp_Cbei___ZERO____ZERO____SIX____EIGHT__

61. ribonucleoside-triphosphate reductase, EC 1.17.4.2
   GTP + Reduced thioredoxin → dGTP + H2O + Oxidized thioredoxin  (cytoplasm)
   Genes: gp_Cbei___ZERO____ZERO____SIX____EIGHT__

62. anaerobic ribonucleoside-triphosphate reductase
   Reduced flavodoxin + GTP → dGTP + Oxidized flavodoxin + H2O  (cytoplasm)
   Genes: gp_Cbei___ZERO____ZERO____SIX____EIGHT__

Subsystem: Purine metabolism